Atrazine degradation in Lactobacillus jensenii IM3
Subsystem of Lactobacillus jensenii IM3 (Tjmoutinho/Lactobacillus), a genome-scale metabolic model of Lactobacillus jensenii IM3. It holds 4 reactions and 3 genes.
The model file names no subsystems; reactions are grouped by the subsystem or pathway that their identifiers have in BiGG, VMH, KEGG or MetaCyc, so a group may be only a fragment of its pathway.

1. rxn04779 (rxn04779_c), EC 3.5.4.-
   H2O + H+ + Cyromazine ⇌ NH3 + N-Cyclopropylammeline  (cytosol)
   Genes: 1434657_._3_._peg_._486

2. rxn04780 (rxn04780_c), EC 3.5.4.-
   H2O + H+ + N-Cyclopropylammeline ⇌ NH3 + N-Cyclopropylammelide  (cytosol)
   Genes: 1434657_._3_._peg_._486

3. rxn04781 (rxn04781_c), EC 3.5.4.-
   H2O + H+ + N-Cyclopropylammelide ⇌ Cyanuric acid + Cyclopropylamine  (cytosol)
   Genes: 1434657_._3_._peg_._486

4. biuret amidohydrolase (rxn03849_c), EC 3.5.1.84
   H2O + Biuret ⇌ NH3 + Allophanate  (cytosol)
   Genes: 1434657_._3_._peg_._1366 or 1434657_._3_._peg_._1398